Metabolic pathways - Parafrankia sp. EAN1pec (part 6 of 8)
KEGG pathway fre01100
Organism: Parafrankia sp. EAN1pec (Prokaryotes > Bacteria > Actinomycetota > Parafrankia)
Derived from the reference map by orthology, which does not show that the pathway is active here.

## Further reactions
  Acetoacetyl-CoA <=> Acetoacetate. ATP + Acetoacetate + CoA <=> AMP + Diphosphate + Acetoacetyl-CoA (R01357, EC 6.2.1.16). Catalysed by acetoacetyl-CoA synthetase: Franean1_1238.
  Acetoacetyl-CoA <=> (S)-3-Hydroxybutanoyl-CoA. (S)-3-Hydroxybutanoyl-CoA + NADP+ <=> Acetoacetyl-CoA + NADPH + H+ (R01976, EC 1.1.1.157). Catalysed by 3-hydroxybutyryl-CoA dehydrogenase: Franean1_1037, Franean1_2189.
  (S)-3-Hydroxybutanoyl-CoA <=> (R)-3-Hydroxybutanoyl-CoA (R03276, EC 5.1.2.3). Catalysed by 3-hydroxyacyl-CoA dehydrogenase / enoyl-CoA hydratase / 3-hydroxybutyryl-CoA epimerase: Franean1_2944.
  Butanoyl-CoA <=> Crotonoyl-CoA. Butanoyl-CoA + NADP+ <=> Crotonoyl-CoA + NADPH + H+ (R09738, EC 1.3.1.86). Catalysed by crotonyl-CoA reductase: Franean1_1041, Franean1_3014, Franean1_4051.
  3-Oxopropanoate <=> beta-Alanine. beta-Alanine + 2-Oxoglutarate <=> 3-Oxopropanoate + L-Glutamate (R00908, EC 2.6.1.19, 2.6.1.55). Catalysed by 4-aminobutyrate aminotransferase / (S)-3-amino-2-methylpropionate transaminase / 5-aminovalerate transaminase: Franean1_0897; taurine---2-oxoglutarate transaminase: Franean1_5722.
  Propanoyl-CoA <=> 2-Methylacetoacetyl-CoA. Propanoyl-CoA + Acetyl-CoA <=> CoA + 2-Methylacetoacetyl-CoA (R00927, EC 2.3.1.16). Catalysed by acetyl-CoA acyltransferase: Franean1_1960, Franean1_3017, Franean1_3657, Franean1_4498, Franean1_4557, Franean1_5179, Franean1_6477, Franean1_7193.
  Propanoyl-CoA <=> Enzyme N6-(S-propyldihydrolipoyl)lysine. Propanoyl-CoA + Enzyme N6-(dihydrolipoyl)lysine <=> CoA + Enzyme N6-(S-propyldihydrolipoyl)lysine (R10998, EC 2.3.1.168). Catalysed by 2-oxoisovalerate dehydrogenase E2 component (dihydrolipoyl transacylase): Franean1_1595, Franean1_7269.
  2,5-Dichloro-4-oxohex-2-enedioate <=> 2,5-Dichloro-carboxymethylenebut-2-en-4-olide. 2,5-Dichloro-carboxymethylenebut-2-en-4-olide + H2O <=> 2,5-Dichloro-4-oxohex-2-enedioate (R06835, EC 3.1.1.45). Catalysed by carboxymethylenebutenolidase: Franean1_0608, Franean1_4124, Franean1_4876, Franean1_6096.
  L-Glutamate <=> L-Glutamine. L-Glutamine + H2O <=> L-Glutamate + Ammonia (R00256, EC 3.5.1.2, 6.3.5.5). Catalysed by glutaminase: Franean1_0296; carbamoyl-phosphate synthase large subunit: Franean1_1710, Franean1_6289; carbamoyl-phosphate synthase small subunit: Franean1_1709; phosphoribosylformylglycinamidine synthase subunit PurQ / glutaminase: Franean1_0158.
  L-Glutamate <=> D-Glutamate (R00260, EC 5.1.1.3). Catalysed by glutamate racemase: Franean1_5648.
  2-Oxoglutarate <=> L-Glutamate. 2 L-Glutamate + NADP+ <=> L-Glutamine + 2-Oxoglutarate + NADPH + H+ (R00114, EC 1.4.1.13). Catalysed by glutamate synthase (NADPH) large chain: Franean1_1935; glutamate synthase (NADPH) small chain: Franean1_1936.
  L-Glutamate <=> (S)-1-Pyrroline-5-carboxylate. (S)-1-Pyrroline-5-carboxylate + NAD+ + 2 H2O <=> L-Glutamate + NADH + H+ (R00707, EC 1.2.1.88). Catalysed by RHH-type transcriptional regulator, proline utilization regulon repressor / proline dehydrogenase / delta 1-pyrroline-5-carboxylate dehydrogenase: Franean1_4276.
  2-Oxoglutarate <=> L-Glutamate. L-Glutamate + NAD+ + H2O <=> 2-Oxoglutarate + Ammonia + NADH + H+ (R00243, EC 1.4.1.3). Catalysed by glutamate dehydrogenase (NAD(P)+): Franean1_0183.
  (4R)-4-Hydroxy-2-oxoglutarate <=> L-erythro-4-Hydroxyglutamate. L-erythro-4-Hydroxyglutamate + 2-Oxoglutarate <=> (4R)-4-Hydroxy-2-oxoglutarate + L-Glutamate (R05052, EC 2.6.1.1). Catalysed by aspartate aminotransferase: Franean1_6064.
  L-erythro-4-Hydroxyglutamate <=> L-1-Pyrroline-3-hydroxy-5-carboxylate. L-1-Pyrroline-3-hydroxy-5-carboxylate + NAD+ + 2 H2O <=> L-erythro-4-Hydroxyglutamate + NADH + H+ (R04444, EC 1.2.1.88). Catalysed by RHH-type transcriptional regulator, proline utilization regulon repressor / proline dehydrogenase / delta 1-pyrroline-5-carboxylate dehydrogenase: Franean1_4276.
  L-erythro-4-Hydroxyglutamate <=> L-1-Pyrroline-3-hydroxy-5-carboxylate. L-1-Pyrroline-3-hydroxy-5-carboxylate + NADP+ + 2 H2O <=> L-erythro-4-Hydroxyglutamate + NADPH + H+ (R04445, EC 1.2.1.88). Catalysed by RHH-type transcriptional regulator, proline utilization regulon repressor / proline dehydrogenase / delta 1-pyrroline-5-carboxylate dehydrogenase: Franean1_4276.
  L-erythro-4-Hydroxyglutamate <=> L-4-Hydroxyglutamate semialdehyde. L-erythro-4-Hydroxyglutamate + NADH + H+ <=> L-4-Hydroxyglutamate semialdehyde + NAD+ + H2O (R05051, EC 1.2.1.88). Catalysed by RHH-type transcriptional regulator, proline utilization regulon repressor / proline dehydrogenase / delta 1-pyrroline-5-carboxylate dehydrogenase: Franean1_4276.
  Glyoxylate <=> Glycolate. Glycolate + Acceptor <=> Glyoxylate + Reduced acceptor (R00476, EC 1.1.99.14). Catalysed by glycolate dehydrogenase FAD-linked subunit: Franean1_2018.
  Glycine <=> L-Threonine. L-Threonine <=> Glycine + Acetaldehyde (R00751, EC 4.1.2.48). Catalysed by threonine aldolase: Franean1_4076.
  Pyruvate <=> (S)-Lactate. (S)-Lactate + 2 Ferricytochrome c <=> Pyruvate + 2 Ferrocytochrome c + 2 H+ (R00196, EC 1.1.2.3). Catalysed by L-lactate dehydrogenase (cytochrome): Franean1_4670.
  Acetate <=> Acetyl adenylate. ATP + Acetate <=> Diphosphate + Acetyl adenylate (R00316, EC 6.2.1.1). Catalysed by acetyl-CoA synthetase: Franean1_1068, Franean1_3235.
  Acetyl adenylate <=> Acetyl-CoA. Acetyl adenylate + CoA <=> AMP + Acetyl-CoA (R00236, EC 6.2.1.1). Catalysed by acetyl-CoA synthetase: Franean1_1068, Franean1_3235.
  Acetaldehyde <=> Acetate. Acetaldehyde + NAD+ + H2O <=> Acetate + NADH + H+ (R00710, EC 1.2.1.3). Catalysed by aldehyde dehydrogenase (NAD+): Franean1_0346, Franean1_0618, Franean1_1787, Franean1_2715, Franean1_3281, Franean1_3699, Franean1_4287, Franean1_4456, Franean1_4515, Franean1_4526, Franean1_4593, Franean1_4733, Franean1_5389, Franean1_6855, Franean1_6857, Franean1_7185.
  Phosphonoacetate <=> Acetate. Phosphonoacetate + H2O <=> Acetate + Orthophosphate (R00318, EC 3.11.1.2). Catalysed by phosphonoacetate hydrolase: Franean1_0937.
  Acetyl phosphate <=> Acetate. Acetyl phosphate + H2O <=> Acetate + Orthophosphate (R00317, EC 3.6.1.7). Catalysed by acylphosphatase: Franean1_1143.
  Pyruvate <=> L-Cysteine. L-Cysteine + H2O <=> Hydrogen sulfide + Pyruvate + Ammonia (R00782, EC 4.4.1.13). Catalysed by cysteine-S-conjugate beta-lyase: Franean1_6328.
  L-Cystine <=> Thiocysteine. L-Cystine + H2O <=> Pyruvate + Ammonia + Thiocysteine (R02408, EC 4.4.1.13). Catalysed by cysteine-S-conjugate beta-lyase: Franean1_6328.
  L-Cysteate <=> 3-Sulfopyruvate. L-Cysteate + 2-Oxoglutarate <=> 3-Sulfopyruvate + L-Glutamate (R02433, EC 2.6.1.1). Catalysed by aspartate aminotransferase: Franean1_6064.
  D-Alanine <=> D-Alanyl-D-alanine. ATP + 2 D-Alanine <=> ADP + Orthophosphate + D-Alanyl-D-alanine (R01150, EC 6.3.2.4). Catalysed by D-alanine-D-alanine ligase: Franean1_1130, Franean1_6711.
  Pyruvate <=> Mercaptopyruvate. Mercaptopyruvate + Thioredoxin <=> Hydrogen sulfide + Pyruvate + Thioredoxin disulfide (R03105, EC 2.8.1.2). Catalysed by thiosulfate/3-mercaptopyruvate sulfurtransferase: Franean1_2019, Franean1_6169.
  3-Sulfinylpyruvate <=> 3-Sulfino-L-alanine. 3-Sulfino-L-alanine + 2-Oxoglutarate <=> 3-Sulfinylpyruvate + L-Glutamate (R02619, EC 2.6.1.1). Catalysed by aspartate aminotransferase: Franean1_6064.
  L-Cysteine + [Enzyme]-cysteine <=> [Enzyme]-S-sulfanylcysteine. [Enzyme]-cysteine + L-Cysteine <=> [Enzyme]-S-sulfanylcysteine + L-Alanine (R07460, EC 2.8.1.7). Catalysed by cysteine desulfurase: Franean1_1079, Franean1_1800, Franean1_6868.
  3-Sulfino-L-alanine <=> Hypotaurine. 3-Sulfino-L-alanine <=> Hypotaurine + CO2 (R02466, EC 4.1.1.15). Catalysed by glutamate decarboxylase: Franean1_6904.
  Taurine <=> L-Cysteate. L-Cysteate <=> Taurine + CO2 (R01682, EC 4.1.1.15). Catalysed by glutamate decarboxylase: Franean1_6904.
  Taurine <=> Sulfoacetaldehyde. Taurine + 2-Oxoglutarate <=> Sulfoacetaldehyde + L-Glutamate (R01684, EC 2.6.1.55). Catalysed by taurine---2-oxoglutarate transaminase: Franean1_5722.
  Mercaptopyruvate <=> L-Cysteine. L-Cysteine + 2-Oxoglutarate <=> Mercaptopyruvate + Glutamate (R00896, EC 2.6.1.1). Catalysed by aspartate aminotransferase: Franean1_6064.
  Phosphoenolpyruvate <=> Pyruvate. Nucleoside triphosphate + Pyruvate <=> NDP + Phosphoenolpyruvate (R02320, EC 2.7.1.40). Catalysed by pyruvate kinase: Franean1_2211.
  Phosphoenolpyruvate <=> Enolpyruvoyl-2-diphospho-5'-guanosine. Phosphoenolpyruvate + GTP <=> Enolpyruvoyl-2-diphospho-5'-guanosine + Diphosphate (R12646, EC 2.7.7.105). Catalysed by 2-phospho-L-lactate/phosphoenolpyruvate guanylyltransferase: Franean1_1121.
  Enolpyruvoyl-2-diphospho-5'-guanosine <=> Dehydro coenzyme F420-0. Enolpyruvoyl-2-diphospho-5'-guanosine + 7,8-Didemethyl-8-hydroxy-5-deazariboflavin <=> GMP + Dehydro coenzyme F420-0 (R12648, EC 2.7.8.28). Catalysed by LPPG:FO 2-phospho-L-lactate transferase: Franean1_5868.
  Dehydro coenzyme F420-0 <=> Coenzyme F420-0. Coenzyme F420-0 + FMN <=> Dehydro coenzyme F420-0 + Reduced FMN (R12720, EC 1.3.8.17). Catalysed by dehydro coenzyme F420 reductase / coenzyme F420-0:L-glutamate ligase / coenzyme F420-1:gamma-L-glutamate ligase: Franean1_5869.
  Oxaloacetate <=> L-Aspartate. L-Aspartate + H2O + Oxygen <=> Oxaloacetate + Ammonia + Hydrogen peroxide (R00357, EC 1.4.3.16). Catalysed by L-aspartate oxidase: Franean1_0198.
  2-Oxoglutarate <=> Succinyl-CoA. 2-Oxoglutarate + CoA + NAD+ <=> Succinyl-CoA + CO2 + NADH + H+ (R08549, EC 1.2.1.105). Catalysed by dihydrolipoyl dehydrogenase: Franean1_1780, Franean1_5475; multifunctional 2-oxoglutarate metabolism enzyme: Franean1_0984.
  D-Glutamate <=> D-Glutamine. D-Glutamine + H2O <=> D-Glutamate + Ammonia (R01579, EC 3.5.1.2). Catalysed by glutaminase: Franean1_0296; phosphoribosylformylglycinamidine synthase subunit PurQ / glutaminase: Franean1_0158.
  (3S)-Citramalyl-CoA <=> (S)-2-Methylmalate. Succinyl-CoA + (S)-2-Methylmalate <=> Succinate + (3S)-Citramalyl-CoA (R03154, EC 2.8.3.22). Catalysed by itaconate CoA-transferase: Franean1_2241, Franean1_4296.
  trans,trans-Farnesyl diphosphate <=> (1E,4S,5E,7R)-Germacra-1(10),5-dien-11-ol. trans,trans-Farnesyl diphosphate + H2O <=> (1E,4S,5E,7R)-Germacra-1(10),5-dien-11-ol + Diphosphate (R07647, EC 4.2.3.22). Catalysed by germacradienol/geosmin synthase: Franean1_5559.
  5'-Methylthioadenosine <=> 5'-S-Methyl-5'-thioinosine. 5'-Methylthioadenosine + H2O <=> 5'-S-Methyl-5'-thioinosine + Ammonia (R09660, EC 3.5.4.31). Catalysed by 5-methylthioadenosine/S-adenosylhomocysteine deaminase: Franean1_2283, Franean1_3617.
  Succinate semialdehyde <=> 2,4-Dihydroxyhept-2-enedioate. Succinate semialdehyde + Pyruvate <=> 2,4-Dihydroxyhept-2-enedioate (R01647, EC 4.1.2.52). Catalysed by 4-hydroxy-2-oxoheptanedioate aldolase: Franean1_3136.
  2-Hydroxy-2,4-pentadienoate <=> 2-Hydroxy-6-oxonona-2,4-diene-1,9-dioate. 2-Hydroxy-2,4-pentadienoate + Succinate <=> 2-Hydroxy-6-oxonona-2,4-diene-1,9-dioate + H2O (R02603, EC 3.7.1.14). Catalysed by 2-hydroxy-6-oxonona-2,4-dienedioate hydrolase: Franean1_2894, Franean1_3934, Franean1_4748.
  2-Hydroxy-6-oxoocta-2,4,7-trienoate <=> 3-Vinylcatechol. 3-Vinylcatechol + Oxygen <=> 2-Hydroxy-6-oxoocta-2,4,7-trienoate (R05404, EC 1.13.11.2). Catalysed by catechol 2,3-dioxygenase: Franean1_3736, Franean1_5788.
  2-Methylpropanoyl-CoA <=> 2-Methylprop-2-enoyl-CoA. 2-Methylpropanoyl-CoA + Acceptor <=> 2-Methylprop-2-enoyl-CoA + Reduced acceptor (R02661, EC 1.3.8.5, 1.3.8.7). Catalysed by acyl-CoA dehydrogenase: Franean1_0098, Franean1_1608, Franean1_1886, Franean1_3591, Franean1_3958, Franean1_4286, Franean1_4497, Franean1_4561, Franean1_6921; short-chain 2-methylacyl-CoA dehydrogenase: Franean1_4050.
  2-Methylprop-2-enoyl-CoA <=> (S)-3-Hydroxyisobutyryl-CoA. 2-Methylprop-2-enoyl-CoA + H2O <=> (S)-3-Hydroxyisobutyryl-CoA (R04224, EC 4.2.1.17). Catalysed by 3-hydroxyacyl-CoA dehydrogenase / enoyl-CoA hydratase / 3-hydroxybutyryl-CoA epimerase: Franean1_2944.
  (S)-3-Hydroxyisobutyrate <=> (S)-Methylmalonate semialdehyde. (S)-3-Hydroxyisobutyrate + NAD+ <=> (S)-Methylmalonate semialdehyde + NADH + H+ (R05066, EC 1.1.1.31). Catalysed by 3-hydroxyisobutyrate dehydrogenase: Franean1_2415, Franean1_4518, Franean1_5896.
  (S)-Methylmalonate semialdehyde <=> Propanoyl-CoA. (S)-Methylmalonate semialdehyde + CoA + NAD+ <=> Propanoyl-CoA + CO2 + NADH + H+ (R00935, EC 1.2.1.27). Catalysed by malonate-semialdehyde dehydrogenase (acetylating) / methylmalonate-semialdehyde dehydrogenase: Franean1_3122, Franean1_3914.
  (S)-Methylmalonate semialdehyde <=> Methylmalonate. (S)-Methylmalonate semialdehyde + NAD+ + H2O <=> Methylmalonate + NADH + H+ (R03869, EC 1.2.1.3). Catalysed by aldehyde dehydrogenase (NAD+): Franean1_0346, Franean1_0618, Franean1_1787, Franean1_2715, Franean1_3281, Franean1_3699, Franean1_4287, Franean1_4456, Franean1_4515, Franean1_4526, Franean1_4593, Franean1_4733, Franean1_5389, Franean1_6855, Franean1_6857, Franean1_7185.
  (S)-Methylmalonate semialdehyde <=> L-3-Aminoisobutanoate. L-3-Aminoisobutanoate + 2-Oxoglutarate <=> (S)-Methylmalonate semialdehyde + L-Glutamate (R04188, EC 2.6.1.22). Catalysed by 4-aminobutyrate aminotransferase / (S)-3-amino-2-methylpropionate transaminase / 5-aminovalerate transaminase: Franean1_0897.
  2-Methylpropanoyl-CoA <=> [Dihydrolipoyllysine-residue (2-methylpropanoyl)transferase] S-(2-methylpropanoyl)dihydrolipoyllysine. 2-Methylpropanoyl-CoA + Enzyme N6-(dihydrolipoyl)lysine <=> CoA + [Dihydrolipoyllysine-residue (2-methylpropanoyl)transferase] S-(2-methylpropanoyl)dihydrolipoyllysine (R02662, EC 2.3.1.168). Catalysed by 2-oxoisovalerate dehydrogenase E2 component (dihydrolipoyl transacylase): Franean1_1595, Franean1_7269.
  D-Phenylalanine <=> Phenylpyruvate. D-Phenylalanine + H2O + Quinone <=> Phenylpyruvate + Ammonia + Hydroquinone (R01374, EC 1.4.5.1). Catalysed by D-amino-acid dehydrogenase: Franean1_1275.
  Phenylpyruvate <=> 2-Hydroxyphenylacetate. Phenylpyruvate + Oxygen <=> 2-Hydroxyphenylacetate + CO2 (R01372, EC 1.13.11.27). Catalysed by 4-hydroxyphenylpyruvate dioxygenase: Franean1_3786.
  2-Phenylacetamide <=> Phenylacetic acid. 2-Phenylacetamide + H2O <=> Phenylacetic acid + Ammonia (R02540, EC 3.5.1.4). Catalysed by amidase: Franean1_4139, Franean1_6900.
  Maleylpyruvate <=> 3-Fumarylpyruvate (R03868, EC 5.2.1.4). Catalysed by maleylpyruvate isomerase: Franean1_0024.
  L-Phenylalanine <=> 2-Phenylacetamide. L-Phenylalanine + Oxygen <=> 2-Phenylacetamide + CO2 (R00698, EC 1.11.1.21). Catalysed by catalase-peroxidase: Franean1_1533.
  L-Phenylalanine <=> L-Tyrosine. Tetrahydrobiopterin + L-Phenylalanine + Oxygen <=> Dihydrobiopterin + L-Tyrosine + H2O (R01795, EC 1.14.16.1). Catalysed by phenylalanine-4-hydroxylase: Franean1_5444.
  L-Tyrosine + 3,4-Dihydroxy-L-phenylalanine <=> Dopaquinone. 3,4-Dihydroxy-L-phenylalanine + L-Tyrosine + Oxygen <=> Dopaquinone + 3,4-Dihydroxy-L-phenylalanine + H2O (R02078, EC 1.14.18.1). Catalysed by tyrosinase: Franean1_0747.
  (S)-4-Hydroxymandelate <=> 4-Hydroxyphenylglyoxylate. (S)-4-Hydroxymandelate + Oxygen <=> 4-Hydroxyphenylglyoxylate + Hydrogen peroxide (R06633, EC 1.1.3.46). Catalysed by 4-hydroxymandelate oxidase: Franean1_3511.
  Mandelonitrile <=> Prunasin. Prunasin + H2O <=> Mandelonitrile + D-Glucose (R02558, EC 3.2.1.21). Catalysed by beta-glucosidase: Franean1_0435, Franean1_0456, Franean1_3155, Franean1_3250, Franean1_3292; beta-glucosidase: Franean1_3254, Franean1_4660, Franean1_5462.
  Prunasin <=> Amygdalin. Prunasin + D-Glucose <=> Amygdalin + H2O (R02985, EC 3.2.1.21). Catalysed by beta-glucosidase: Franean1_0435, Franean1_0456, Franean1_3155, Franean1_3250, Franean1_3292; beta-glucosidase: Franean1_3254, Franean1_4660, Franean1_5462.
  Isoquercitrin <=> Rutin. Rutin + H2O <=> Isoquercitrin + beta-L-Rhamnose (R13063, EC 3.2.1.40). Catalysed by alpha-L-rhamnosidase: Franean1_0430, Franean1_4669.
  Quercetin <=> Isoquercitrin. Isoquercitrin + H2O <=> Quercetin + beta-D-Glucose (R13065, EC 3.2.1.21). Catalysed by beta-glucosidase: Franean1_0435, Franean1_0456, Franean1_3155, Franean1_3250, Franean1_3292; beta-glucosidase: Franean1_3254, Franean1_4660, Franean1_5462.
  4-Coumaryl alcohol <=> p-Hydroxyphenyl lignin (R04007, EC 1.11.1.21). Catalysed by catalase-peroxidase: Franean1_1533.
  Coniferyl alcohol <=> Guaiacyl lignin (R02596, EC 1.11.1.21). Catalysed by catalase-peroxidase: Franean1_1533.
  Sinapyl alcohol <=> Syringyl lignin (R03919, EC 1.11.1.21). Catalysed by catalase-peroxidase: Franean1_1533.
  Itaconate <=> Itaconyl-CoA. ATP + Itaconate + CoA <=> ADP + Orthophosphate + Itaconyl-CoA (R02404, EC 6.2.1.5). Catalysed by succinyl-CoA synthetase alpha subunit: Franean1_5979; succinyl-CoA synthetase beta subunit: Franean1_5980.
  Itaconate <=> Itaconyl-CoA. Succinyl-CoA + Itaconate <=> Succinate + Itaconyl-CoA (R02407, EC 2.8.3.-). Catalysed by itaconate CoA-transferase: Franean1_2241, Franean1_4296.
  D-Fructose 6-phosphate <=> D-Fructose 1,6-bisphosphate. Diphosphate + D-Fructose 6-phosphate <=> Orthophosphate + D-Fructose 1,6-bisphosphate (R00764, EC 2.7.1.90). Catalysed by ATP-dependent phosphofructokinase / diphosphate-dependent phosphofructokinase: Franean1_1832.
  GTP <=> Guanosine 3'-diphosphate 5'-triphosphate. ATP + GTP <=> AMP + Guanosine 3'-diphosphate 5'-triphosphate (R00429, EC 2.7.6.5). Catalysed by GTP diphosphokinase / guanosine-3',5'-bis(diphosphate) 3'-diphosphatase: Franean1_5138, Franean1_5139.
  Guanosine 3'-diphosphate 5'-triphosphate <=> Guanosine 3',5'-bis(diphosphate). Guanosine 3'-diphosphate 5'-triphosphate + H2O <=> Guanosine 3',5'-bis(diphosphate) + Orthophosphate (R03409, EC 3.6.1.11, 3.6.1.40). Catalysed by exopolyphosphatase / guanosine-5'-triphosphate,3'-diphosphate pyrophosphatase: Franean1_0810, Franean1_6144.
  Guanosine 3',5'-bis(diphosphate) <=> GDP. Guanosine 3',5'-bis(diphosphate) + H2O <=> GDP + Diphosphate (R00336, EC 3.1.7.2). Catalysed by GTP diphosphokinase / guanosine-3',5'-bis(diphosphate) 3'-diphosphatase: Franean1_5138, Franean1_5139.
  GDP <=> GTP. GTP + Pyruvate <=> GDP + Phosphoenolpyruvate (R00430, EC 2.7.1.40). Catalysed by pyruvate kinase: Franean1_2211.
  Xanthosine 5'-phosphate <=> Xanthosine. Xanthosine 5'-phosphate + H2O <=> Xanthosine + Orthophosphate (R02719, EC 3.1.3.5). Catalysed by 5'/3'-nucleotidase: Franean1_0610.
  Xanthosine <=> Xanthine. Xanthosine + Orthophosphate <=> Xanthine + alpha-D-Ribose 1-phosphate (R02297, EC 2.4.2.1). Catalysed by purine-nucleoside phosphorylase: Franean1_5925.
  dGTP <=> dGMP. dGTP + H2O <=> dGMP + Diphosphate (R01855, EC 3.6.1.-). Catalysed by XTP/dITP diphosphohydrolase: Franean1_2602, Franean1_5651.
  dGTP <=> Deoxyguanosine. dGTP + H2O <=> Deoxyguanosine + Triphosphate (R01856, EC 3.1.5.1). Catalysed by dGTPase: Franean1_2127.
  Deoxyguanosine <=> dGMP. dGMP + H2O <=> Deoxyguanosine + Orthophosphate (R01968, EC 3.1.3.5). Catalysed by 5'/3'-nucleotidase: Franean1_0610.
  Deoxyguanosine <=> Guanine. Deoxyguanosine + Orthophosphate <=> Guanine + 2-Deoxy-D-ribose 1-phosphate (R01969, EC 2.4.2.1). Catalysed by purine-nucleoside phosphorylase: Franean1_5925.
  Folinic acid <=> 5,10-Methenyltetrahydrofolate. ATP + Folinic acid + H+ <=> ADP + Orthophosphate + 5,10-Methenyltetrahydrofolate (R02301, EC 6.3.3.2). Catalysed by 5-formyltetrahydrofolate cyclo-ligase: Franean1_0687.
  Tetrahydrofolate <=> 10-Formyltetrahydrofolate. L-Methionyl-tRNA + 10-Formyltetrahydrofolate <=> Tetrahydrofolate + N-Formylmethionyl-tRNA (R03940, EC 2.1.2.9). Catalysed by methionyl-tRNA formyltransferase: Franean1_1719, Franean1_5938.
  L-Methionine <=> Methanethiol. O-Acetyl-L-homoserine + Methanethiol <=> L-Methionine + Acetate (R00651, EC 2.5.1.49). Catalysed by O-acetylhomoserine (thiol)-lyase: Franean1_4255, Franean1_4257.
  Methanethiol <=> Hydrogen sulfide. Methanethiol + Oxygen + H2O <=> Hydrogen sulfide + Formaldehyde + Hydrogen peroxide (R01851, EC 1.8.3.4). Catalysed by methanethiol oxidase: Franean1_5378.
  Thiosulfate <=> Sulfite. Thiosulfate + Cyanide ion <=> Sulfite + Thiocyanate (R01931, EC 2.8.1.1). Catalysed by thiosulfate/3-mercaptopyruvate sulfurtransferase: Franean1_2019, Franean1_6169.
  Adenylyl sulfate <=> P1,P4-Bis(5'-adenosyl)tetraphosphate. Adenylyl sulfate + ATP <=> Sulfate + P1,P4-Bis(5'-adenosyl)tetraphosphate (R01618, EC 2.7.7.53). Catalysed by ATP adenylyltransferase: Franean1_5156.
  AMP <=> Adenosine. ATP + Adenosine <=> ADP + AMP (R00185, EC 2.7.1.20). Catalysed by adenosine kinase: Franean1_1798.
  Adenosine <=> Adenine. Adenosine + Orthophosphate <=> Adenine + alpha-D-Ribose 1-phosphate (R01561, EC 2.4.2.1). Catalysed by purine-nucleoside phosphorylase: Franean1_5925; purine-nucleoside/S-methyl-5'-thioadenosine phosphorylase / adenosine deaminase: Franean1_5093.
  AMP <=> Adenine. AMP + Diphosphate <=> Adenine + 5-Phospho-alpha-D-ribose 1-diphosphate (R00190, EC 2.4.2.7). Catalysed by adenine phosphoribosyltransferase: Franean1_5140.
  P1,P4-Bis(5'-adenosyl)tetraphosphate <=> ADP. ADP + ATP <=> Orthophosphate + P1,P4-Bis(5'-adenosyl)tetraphosphate (R00126, EC 2.7.7.53). Catalysed by ATP adenylyltransferase: Franean1_5156.
  dATP <=> dADP. dATP + Pyruvate <=> dADP + Phosphoenolpyruvate (R01138, EC 2.7.1.40). Catalysed by pyruvate kinase: Franean1_2211.
  dADP <=> dAMP. ATP + dAMP <=> ADP + dADP (R01547, EC 2.7.4.3). Catalysed by adenylate kinase: Franean1_0839, Franean1_1937, Franean1_6028.
  dAMP <=> Deoxyadenosine. dAMP + H2O <=> Deoxyadenosine + Orthophosphate (R02088, EC 3.1.3.5). Catalysed by 5'/3'-nucleotidase: Franean1_0610.
  Deoxyadenosine <=> Deoxyinosine. Deoxyadenosine + H2O <=> Deoxyinosine + Ammonia (R02556, EC 3.5.4.4). Catalysed by adenosine deaminase: Franean1_5933.
  Deoxyadenosine <=> Adenine. Deoxyadenosine + Orthophosphate <=> Adenine + 2-Deoxy-D-ribose 1-phosphate (R02557, EC 2.4.2.1). Catalysed by purine-nucleoside phosphorylase: Franean1_5925.
  Methanesulfonic acid <=> Sulfite. Methanesulfonic acid + Reduced FMN + Oxygen <=> FMN + Sulfite + H2O + Formaldehyde (R10206, EC 1.14.14.34, 1.14.14.5). Catalysed by FMN reductase: Franean1_1286, Franean1_6432, Franean1_7216; alkanesulfonate monooxygenase: Franean1_2515, Franean1_3757, Franean1_4813.
  Cob(I)yrinate a,c diamide <=> Adenosyl cobyrinate a,c diamide. Cob(I)yrinate a,c diamide + ATP <=> Adenosyl cobyrinate a,c diamide + Triphosphate (R05220, EC 2.5.1.17). Catalysed by cob(I)alamin adenosyltransferase: Franean1_1026; cob(I)alamin adenosyltransferase: Franean1_4159.
  1-(5'-Phosphoribosyl)-5-amino-4-imidazolecarboxamide <=> 5-Amino-4-imidazolecarboxyamide. 1-(5'-Phosphoribosyl)-5-amino-4-imidazolecarboxamide + Diphosphate <=> 5-Amino-4-imidazolecarboxyamide + 5-Phospho-alpha-D-ribose 1-diphosphate (R04378, EC 2.4.2.7). Catalysed by adenine phosphoribosyltransferase: Franean1_5140.
  Hypoxanthine <=> Adenine. Adenine + H2O <=> Hypoxanthine + Ammonia (R01244, EC 3.5.4.2). Catalysed by adenine deaminase: Franean1_5687.
  Hypoxanthine <=> Deoxyinosine. Deoxyinosine + Orthophosphate <=> Hypoxanthine + 2-Deoxy-D-ribose 1-phosphate (R02748, EC 2.4.2.1). Catalysed by purine-nucleoside phosphorylase: Franean1_5925.
  Dimethylallyl diphosphate <=> tRNA containing 6-isopentenyladenosine. Dimethylallyl diphosphate + tRNA adenine <=> Diphosphate + tRNA containing 6-isopentenyladenosine (R01122, EC 2.5.1.75). Catalysed by tRNA dimethylallyltransferase: Franean1_1228.
  3-Methyl-2-oxobutanoic acid <=> L-Valine. L-Valine + Pyruvate <=> 3-Methyl-2-oxobutanoic acid + L-Alanine (R01215, EC 2.6.1.66). Catalysed by alanine-synthesizing transaminase: Franean1_7259.
  3-Methyl-2-oxobutanoic acid <=> L-Valine. L-Valine + H2O + NAD+ <=> 3-Methyl-2-oxobutanoic acid + Ammonia + NADH + H+ (R01434, EC 1.4.1.23). Catalysed by valine dehydrogenase (NAD+): Franean1_7207.
  3-Methyl-2-oxobutanoic acid <=> [Dihydrolipoyllysine-residue (2-methylpropanoyl)transferase] S-(2-methylpropanoyl)dihydrolipoyllysine. 3-Methyl-2-oxobutanoic acid + Enzyme N6-(lipoyl)lysine <=> [Dihydrolipoyllysine-residue (2-methylpropanoyl)transferase] S-(2-methylpropanoyl)dihydrolipoyllysine + CO2 (R01701, EC 1.2.4.4). Catalysed by 2-oxoisovalerate dehydrogenase E1 component subunit alpha: Franean1_1597, Franean1_2499, Franean1_7267; 2-oxoisovalerate dehydrogenase E1 component subunit beta: Franean1_1596, Franean1_7268.
  2-Oxobutanoate <=> 2-(alpha-Hydroxypropyl)thiamine diphosphate. 2-Oxobutanoate + Thiamin diphosphate <=> 2-(alpha-Hydroxypropyl)thiamine diphosphate + CO2 (R10996, EC 1.2.4.4). Catalysed by 2-oxoisovalerate dehydrogenase E1 component subunit alpha: Franean1_1597, Franean1_2499, Franean1_7267; 2-oxoisovalerate dehydrogenase E1 component subunit beta: Franean1_1596, Franean1_7268.
  2-(alpha-Hydroxypropyl)thiamine diphosphate <=> Enzyme N6-(S-propyldihydrolipoyl)lysine. 2-(alpha-Hydroxypropyl)thiamine diphosphate + Enzyme N6-(lipoyl)lysine <=> Enzyme N6-(S-propyldihydrolipoyl)lysine + Thiamin diphosphate (R10997, EC 1.2.4.4). Catalysed by 2-oxoisovalerate dehydrogenase E1 component subunit alpha: Franean1_1597, Franean1_2499, Franean1_7267; 2-oxoisovalerate dehydrogenase E1 component subunit beta: Franean1_1596, Franean1_7268.
  (S)-3-Methyl-2-oxopentanoic acid <=> [Dihydrolipoyllysine-residue (2-methylpropanoyl)transferase] S-(2-methylbutanoyl)dihydrolipoyllysine. (S)-3-Methyl-2-oxopentanoic acid + Enzyme N6-(lipoyl)lysine <=> [Dihydrolipoyllysine-residue (2-methylpropanoyl)transferase] S-(2-methylbutanoyl)dihydrolipoyllysine + CO2 (R04225, EC 1.2.4.4). Catalysed by 2-oxoisovalerate dehydrogenase E1 component subunit alpha: Franean1_1597, Franean1_2499, Franean1_7267; 2-oxoisovalerate dehydrogenase E1 component subunit beta: Franean1_1596, Franean1_7268.
  (S)-2-Methylbutanoyl-CoA <=> [Dihydrolipoyllysine-residue (2-methylpropanoyl)transferase] S-(2-methylbutanoyl)dihydrolipoyllysine. (S)-2-Methylbutanoyl-CoA + Enzyme N6-(dihydrolipoyl)lysine <=> CoA + [Dihydrolipoyllysine-residue (2-methylpropanoyl)transferase] S-(2-methylbutanoyl)dihydrolipoyllysine (R03174, EC 2.3.1.168). Catalysed by 2-oxoisovalerate dehydrogenase E2 component (dihydrolipoyl transacylase): Franean1_1595, Franean1_7269.
  alpha-D-Glucose <=> D-Fructose (R00878, EC 5.3.1.5). Catalysed by xylose isomerase: Franean1_0405, Franean1_4665.
  D-Fructose <=> D-Fructose 6-phosphate. ATP + D-Fructose <=> ADP + D-Fructose 6-phosphate (R00760, EC 2.7.1.4). Catalysed by fructokinase: Franean1_7023, Franean1_7036.
  D-Fructose 1-phosphate <=> Glycerone phosphate. D-Fructose 1-phosphate <=> Glycerone phosphate + D-Glyceraldehyde (R02568, EC 4.1.2.13). Catalysed by fructose-bisphosphate aldolase, class II: Franean1_0217.
  D-Fructose 1-phosphate <=> D-Fructose 1,6-bisphosphate. ATP + D-Fructose 1-phosphate <=> ADP + D-Fructose 1,6-bisphosphate (R13203, EC 2.7.1.56). Catalysed by 1-phosphofructokinase: Franean1_7074.
  beta-D-Glucose <=> beta-D-Glucose 6-phosphate. ATP + beta-D-Glucose <=> ADP + beta-D-Glucose 6-phosphate (R01600, EC 2.7.1.2). Catalysed by glucokinase: Franean1_1825.
  beta-D-Glucose <=> beta-D-Glucose 6-phosphate. Polyphosphate + beta-D-Glucose <=> Polyphosphate + beta-D-Glucose 6-phosphate (R02187, EC 2.7.1.63). Catalysed by polyphosphate glucokinase: Franean1_1252.
  CMP <=> Cytidine. CMP + H2O <=> Cytidine + Orthophosphate (R00511, EC 3.1.3.5). Catalysed by 5'/3'-nucleotidase: Franean1_0610.
  Cytidine <=> Uridine. Cytidine + H2O <=> Uridine + Ammonia (R01878, EC 3.5.4.5). Catalysed by cytidine deaminase: Franean1_5935.
  CMP <=> Cytidine. ATP + Cytidine <=> ADP + CMP (R00513, EC 2.7.1.48). Catalysed by uridine kinase: Franean1_4128, Franean1_4970.
  CMP <=> Cytidine. UTP + Cytidine <=> UDP + CMP (R00516). Catalysed by uridine kinase: Franean1_4128, Franean1_4970.
  CMP <=> Cytidine. GTP + Cytidine <=> GDP + CMP (R00517, EC 2.7.1.48). Catalysed by uridine kinase: Franean1_4128, Franean1_4970.
  CMP <=> Cytidine. dATP + Cytidine <=> dADP + CMP (R01548). Catalysed by uridine kinase: Franean1_4128, Franean1_4970.
  CMP <=> Cytidine. dGTP + Cytidine <=> dGDP + CMP (R02091). Catalysed by uridine kinase: Franean1_4128, Franean1_4970.
  CMP <=> Cytidine. dCTP + Cytidine <=> dCDP + CMP (R02371). Catalysed by uridine kinase: Franean1_4128, Franean1_4970.
  CMP <=> Cytidine. dUTP + Cytidine <=> dUDP + CMP (R02372). Catalysed by uridine kinase: Franean1_4128, Franean1_4970.
  CDP <=> CMP. ATP + CMP <=> ADP + CDP (R00512, EC 2.7.4.25). Catalysed by CMP/dCMP kinase: Franean1_5059.
  dCTP <=> dUTP. dCTP + H2O <=> dUTP + Ammonia (R02325, EC 3.5.4.13). Catalysed by dCTP deaminase: Franean1_0239.
  dUDP <=> dUMP. ATP + dUMP <=> ADP + dUDP (R02098, EC 2.7.4.9). Catalysed by dTMP kinase: Franean1_0308, Franean1_2826, Franean1_5493, Franean1_6504.
  (S)-5-Amino-3-oxohexanoic acid <=> L-3-Aminobutyryl-CoA. (S)-5-Amino-3-oxohexanoic acid + Acetyl-CoA <=> L-3-Aminobutyryl-CoA + Acetoacetate (R10564, EC 2.3.1.247). Catalysed by 3-keto-5-aminohexanoate cleavage enzyme: Franean1_4725.
  Cadaverine <=> 5-Aminopentanal. Cadaverine + H2O + Oxygen <=> 5-Aminopentanal + Ammonia + Hydrogen peroxide (R06740, EC 1.4.3.21). Catalysed by primary-amine oxidase: Franean1_7247.
  L-Serine <=> L-Cysteine. L-Serine + Hydrogen sulfide <=> L-Cysteine + H2O (R00891, EC 4.2.1.22). Catalysed by cystathionine beta-synthase: Franean1_6424.
  L-Serine <=> 5,10-Methylenetetrahydromethanopterin. L-Serine + 5,6,7,8-Tetrahydromethanopterin <=> 5,10-Methylenetetrahydromethanopterin + Glycine + H2O (R09099, EC 2.1.2.1). Catalysed by glycine hydroxymethyltransferase: Franean1_1013, Franean1_2509.
  Chitobiose <=> N-Acetyl-D-glucosamine. Chitobiose + H2O <=> 2 N-Acetyl-D-glucosamine (R00022, EC 3.2.1.52). Catalysed by beta-N-acetylhexosaminidase: Franean1_5276.
  Uroporphyrinogen I <=> Coproporphyrinogen I. Uroporphyrinogen I <=> Coproporphyrinogen I + 4 CO2 (R04972, EC 4.1.1.37). Catalysed by uroporphyrinogen decarboxylase: Franean1_5175.
  Protoporphyrin <=> Magnesium protoporphyrin. ATP + Protoporphyrin + Magnesium cation + H2O <=> ADP + Orthophosphate + Magnesium protoporphyrin + 2 H+ (R03877, EC 6.6.1.1). Catalysed by magnesium chelatase subunit D: Franean1_4158; magnesium chelatase subunit I: Franean1_0823.
  Heme <=> Heme O. Heme + H2O + trans,trans-Farnesyl diphosphate <=> Heme O + Diphosphate (R07411, EC 2.5.1.141). Catalysed by heme o synthase: Franean1_2075.
  Heme O <=> Heme A. Heme O + H2O + 2 Acceptor <=> Heme A + 2 Reduced acceptor (R07412, EC 1.17.99.9). Catalysed by heme a synthase: Franean1_2078.
  Hydroxyproline <=> L-1-Pyrroline-3-hydroxy-5-carboxylate. Hydroxyproline + NAD+ <=> L-1-Pyrroline-3-hydroxy-5-carboxylate + NADH + H+ (R03291, EC 1.5.1.2). Catalysed by pyrroline-5-carboxylate reductase: Franean1_6140.
